Microcystis_aeruginosa_NIES-843_net_KBase_model (jackmeersman/ComputationalBiologyResearch): Polycyclic aromatic hydrocarbon degradation
Organism: Microcystis aeruginosa
3 reactions and 2 genes.
The model file names no subsystems; reactions are grouped by the subsystem or pathway that their identifiers have in BiGG, VMH, KEGG or MetaCyc, so a group may be only a fragment of its pathway.

- H2O + NAD + 1-Hydroxy-2-naphthaldehyde <-> NADH + 2 H+ + 1-Hydroxy-2-naphthoate in the cytosol_0. rxn03921 (EC 1.2.1.-), encoded by kb|g.1551.peg.5653.
- H2O + 2-Hydroxy-6-oxo-6-(2-carboxyphenyl)-hexa-2,4-dienoate <-> H+ + Oxopent-4-enoate + Phthalate in the cytosol_0. rxn07609 (EC 3.7.1.-), encoded by kb|g.1551.peg.3662.
- H2O + NAD + o-Formylbenzoic acid <-> NADH + 2 H+ + Phthalate in the cytosol_0. 2 formylbenzoate NAD oxidoreductase (EC 1.2.1.78), encoded by kb|g.1551.peg.5653.